# Biotin metabolism - Legionella pneumophila subsp. pneumophila LPE509
KEGG pathway lpu00780
Organism: Legionella pneumophila subsp. pneumophila LPE509 (Prokaryotes > Bacteria > other Gammaproteobacteria > Legionella)
Derived from the reference map by orthology, which does not show that the pathway is active here.
Class: Metabolism > Metabolism of cofactors and vitamins

[Pimeloyl-ACP biosynthesis, BioC-BioH pathway, malonyl-ACP => pimeloyl-ACP (module M00572, complete in this genome)]
1. Malonyl-[acyl-carrier protein] => Malonyl-[acp] methyl ester. S-Adenosyl-L-methionine + Malonyl-[acyl-carrier protein] <=> S-Adenosyl-L-homocysteine + Malonyl-[acp] methyl ester (R09543, EC 2.1.1.197). Catalysed by malonyl-CoA O-methyltransferase: LPE509_00758.
2. Malonyl-[acp] methyl ester => 3-Ketoglutaryl-[acp] methyl ester. Malonyl-[acp] methyl ester + Malonyl-[acyl-carrier protein] <=> 3-Ketoglutaryl-[acp] methyl ester + CO2 + Acyl-carrier protein (R10115, EC 2.3.1.179, 2.3.1.41). Catalysed by 3-oxoacyl-[acyl-carrier-protein] synthase I: LPE509_02872, LPE509_02873; 3-oxoacyl-[acyl-carrier-protein] synthase II: LPE509_01248, LPE509_01806, LPE509_03137.
3. 3-Ketoglutaryl-[acp] methyl ester => 3-Hydroxyglutaryl-[acp] methyl ester. 3-Ketoglutaryl-[acp] methyl ester + NADPH + H+ <=> 3-Hydroxyglutaryl-[acp] methyl ester + NADP+ (R10116, EC 1.1.1.100). Catalysed by 3-oxoacyl-[acyl-carrier protein] reductase: LPE509_00863, LPE509_01808.
4. 3-Hydroxyglutaryl-[acp] methyl ester => Enoylglutaryl-[acp] methyl ester. 3-Hydroxyglutaryl-[acp] methyl ester <=> Enoylglutaryl-[acp] methyl ester + H2O (R10117, EC 4.2.1.59). Catalysed by 3-hydroxyacyl-[acyl-carrier-protein] dehydratase: LPE509_02707.
5. Enoylglutaryl-[acp] methyl ester => Glutaryl-[acp] methyl ester. Enoylglutaryl-[acp] methyl ester + NADPH + H+ <=> Glutaryl-[acp] methyl ester + NADP+ (R10118, EC 1.3.1.10). Catalysed by enoyl-[acyl-carrier protein] reductase I: LPE509_01101, LPE509_01331.
6. Glutaryl-[acp] methyl ester => 3-Ketopimeloyl-[acp] methyl ester. Glutaryl-[acp] methyl ester + Malonyl-[acyl-carrier protein] <=> 3-Ketopimeloyl-[acp] methyl ester + CO2 + Acyl-carrier protein (R10119, EC 2.3.1.179, 2.3.1.41). Catalysed by 3-oxoacyl-[acyl-carrier-protein] synthase I: LPE509_02872, LPE509_02873; 3-oxoacyl-[acyl-carrier-protein] synthase II: LPE509_01248, LPE509_01806, LPE509_03137.
7. 3-Ketopimeloyl-[acp] methyl ester => 3-Hydroxypimeloyl-[acp] methyl ester. 3-Ketopimeloyl-[acp] methyl ester + NADPH + H+ <=> 3-Hydroxypimeloyl-[acp] methyl ester + NADP+ (R10120, EC 1.1.1.100). Catalysed by 3-oxoacyl-[acyl-carrier protein] reductase: LPE509_00863, LPE509_01808.
8. 3-Hydroxypimeloyl-[acp] methyl ester => Enoylpimeloyl-[acp] methyl ester. 3-Hydroxypimeloyl-[acp] methyl ester <=> Enoylpimeloyl-[acp] methyl ester + H2O (R10121, EC 4.2.1.59). Catalysed by 3-hydroxyacyl-[acyl-carrier-protein] dehydratase: LPE509_02707.
9. Enoylpimeloyl-[acp] methyl ester => Pimeloyl-[acyl-carrier protein] methyl ester. Enoylpimeloyl-[acp] methyl ester + NADPH + H+ <=> Pimeloyl-[acyl-carrier protein] methyl ester + NADP+ (R10122, EC 1.3.1.10). Catalysed by enoyl-[acyl-carrier protein] reductase I: LPE509_01101, LPE509_01331.
10. Pimeloyl-[acyl-carrier protein] methyl ester => Pimeloyl-[acyl-carrier protein]. Pimeloyl-[acyl-carrier protein] methyl ester + H2O <=> Pimeloyl-[acyl-carrier protein] + Methanol (R09725, EC 3.1.1.85). Catalysed by pimeloyl-[acyl-carrier protein] methyl ester esterase: LPE509_01727.

[Biotin biosynthesis, pimeloyl-ACP/CoA => biotin (module M00123, complete in this genome)]
1. Pimeloyl-[acyl-carrier protein] => 8-Amino-7-oxononanoate. Pimeloyl-[acyl-carrier protein] + L-Alanine <=> 8-Amino-7-oxononanoate + Acyl-carrier protein + CO2 (R10124, EC 2.3.1.47). Catalysed by 8-amino-7-oxononanoate synthase: LPE509_01728.
2. New starting compound: Pimeloyl-CoA => 8-Amino-7-oxononanoate. Pimeloyl-CoA + L-Alanine <=> 8-Amino-7-oxononanoate + CoA + CO2 (R03210, EC 2.3.1.47). Catalysed by 8-amino-7-oxononanoate synthase: LPE509_01728.
3. 8-Amino-7-oxononanoate => 7,8-Diaminononanoate. S-Adenosyl-L-methionine + 8-Amino-7-oxononanoate <=> S-Adenosyl-4-methylthio-2-oxobutanoate + 7,8-Diaminononanoate (R03231, EC 2.6.1.62). Catalysed by adenosylmethionine---8-amino-7-oxononanoate aminotransferase: LPE509_01730.
4. 7,8-Diaminononanoate => Dethiobiotin. ATP + 7,8-Diaminononanoate + CO2 <=> ADP + Orthophosphate + Dethiobiotin (R03182, EC 6.3.3.3). Catalysed by dethiobiotin synthetase: LPE509_01726.
5. Dethiobiotin => Biotin. Dethiobiotin + Sulfur donor + 2 S-Adenosyl-L-methionine + 2 e- + 2 H+ <=> Biotin + 2 L-Methionine + 2 5'-Deoxyadenosine (R01078, EC 2.8.1.6). Catalysed by biotin synthase: LPE509_01729.

[Further reactions]
8-Amino-7-(carboxyamino)nonanoate => Dethiobiotin. 8-Amino-7-(carboxyamino)nonanoate + ATP <=> Dethiobiotin + ADP + Orthophosphate (R12934, EC 6.3.3.3). Catalysed by dethiobiotin synthetase: LPE509_01726.
Biotin => Biotinyl-5'-AMP. ATP + Biotin <=> Diphosphate + Biotinyl-5'-AMP (R01074, EC 6.3.4.15). Catalysed by BirA family transcriptional regulator, biotin operon repressor / biotin---[acetyl-CoA-carboxylase] ligase: LPE509_02431.
Biotinyl-5'-AMP => Holo-[carboxylase]. Biotinyl-5'-AMP + Apo-[carboxylase] <=> AMP + Holo-[carboxylase] (R05145, EC 6.3.4.15). Catalysed by BirA family transcriptional regulator, biotin operon repressor / biotin---[acetyl-CoA-carboxylase] ligase: LPE509_02431.

[Modules complete in this genome]
Biotin biosynthesis, pimeloyl-ACP/CoA => biotin (M00123)
Pimeloyl-ACP biosynthesis, BioC-BioH pathway, malonyl-ACP => pimeloyl-ACP (M00572)
